One subsystem of filtered-Reactions.tbl (DriesClose/Validation-PaRMMoSaHN), a genome-scale metabolic model of an organism or community that the file does not name: 35 reactions and 8 genes.

1. Ethanol:NAD+ oxidoreductase, EC 1.1.1.1
   NAD + Ethanol ⇌ H+ + NADH + Acetaldehyde  (cytosol)
   Genes: BCPNCO_19285 or BCPNCO_19935

2. Glycerol:NAD+ oxidoreductase, EC 1.1.1.1
   NAD + Glycerol ⇌ H+ + NADH + D-Glyceraldehyde  (cytosol)
   Genes: BCPNCO_16855 or BCPNCO_16860 or BCPNCO_17335 or BCPNCO_19285 or BCPNCO_19935

3. Retinol:NAD+ oxidoreductase, EC 1.1.1.1
   NAD + Retinol ⇌ H+ + NADH + Retinal  (cytosol)
   Genes: BCPNCO_19285 or BCPNCO_19935

4. Tryptamine:oxygen oxidoreductase(deaminating)(flavin-containing), EC 1.4.3.4, 1.4.3.9
   H2O + O2 + Tryptamine → H2O2 + NH3 + Indoleacetaldehyde  (cytosol)
   Genes: BCPNCO_11130 or BCPNCO_11895

5. Propane-1,3-diol:NAD+ 1-oxidoreductase, EC 1.1.1.1
   H+ + NADH + Propanal ⇌ NAD + Optal  (cytosol)
   Genes: BCPNCO_19285 or BCPNCO_19415 or BCPNCO_19935

6. Tyramine:oxygen oxidoreductase(deaminating)(flavin-containing), EC 1.4.3.4, 1.4.3.9
   H2O + O2 + Tyramine → H2O2 + NH3 + 4-Hydroxyphenylacetaldehyde  (cytosol)
   Genes: BCPNCO_11130 or BCPNCO_11895

7. 4-Hydroxyphenylethanol:NAD+ oxidoreductase, EC 1.1.1.1
   NAD + Tyrosol ⇌ H+ + NADH + 4-Hydroxyphenylacetaldehyde  (cytosol)
   Genes: BCPNCO_19285 or BCPNCO_19935

8. Aminoacetone:oxygen oxidoreductase(deaminating)(flavin-containing), EC 1.4.3.4, 1.4.3.9
   H2O + O2 + Aminoacetone → H2O2 + NH3 + 2-Oxopropanal  (cytosol)
   Genes: BCPNCO_11130 or BCPNCO_11895

9. 4-[(1R)-2-Amino-1-hydroxyethyl]-1,2-benzenediol:oxygen oxidoreductase(deaminating)(flavin-containing), EC 1.4.3.4, 1.4.3.9
   H2O + O2 + Arterenol → H2O2 + NH3 + 3,4-Dihydroxymandelaldehyde  (cytosol)
   Genes: BCPNCO_11130 or BCPNCO_11895

10. 3,4-Dihydroxyphenylethyleneglycol:NAD+ oxidoreductase, EC 1.1.1.1
   NAD + 3,4-Dihydroxyphenylethyleneglycol ⇌ H+ + NADH + 3,4-Dihydroxymandelaldehyde  (cytosol)
   Genes: BCPNCO_19285 or BCPNCO_19935

11. Phenylethylalcohol:NAD+ oxidoreductase, EC 1.1.1.1
   NAD + 2-phenylethanol ⇌ H+ + NADH + alpha-Tolualdehyde  (cytosol)
   Genes: BCPNCO_19285 or BCPNCO_19935

12. Phenethylamine:oxygen oxidoreductase (deaminating), EC 1.4.3.4, 1.4.3.9
   H2O + O2 + Phenethylamine → H2O2 + NH3 + alpha-Tolualdehyde  (cytosol)
   Genes: BCPNCO_11130 or BCPNCO_11895

13. 5-Hydroxytryptamine:oxygen oxidoreductase(deaminating)(flavin-containing), EC 1.4.3.4, 1.4.3.9
   H2O + O2 + Serotonin → H2O2 + NH3 + 5-Hydroxyindoleacetaldehyde  (cytosol)
   Genes: BCPNCO_11130 or BCPNCO_11895

14. 4-[(1R)-1-Hydroxy-2-(methylamino)ethyl]-1,2-benzenediol:oxygen oxidoreductase(deaminating)(flavin-containing), EC 1.4.3.4, 1.4.3.9
   H2O + O2 + L-Adrenaline → H2O2 + 3,4-Dihydroxymandelaldehyde + Methanamine  (cytosol)
   Genes: BCPNCO_11130 or BCPNCO_11895

15. N-Acetylputrescine:oxygen oxidoreductase(deaminating)(flavin-containing), EC 1.4.3.4, 1.4.3.9
   H2O + O2 + N-Acetylputrescine → H2O2 + NH3 + N4-Acetylaminobutanal  (cytosol)
   Genes: BCPNCO_11130 or BCPNCO_11895

16. 4-(2-Aminoethyl)-1,2-benzenediol:oxygen oxidoreductase(deaminating)(flavin-containing), EC 1.4.3.4, 1.4.3.9
   H2O + O2 + Dopamine → H2O2 + NH3 + Protocatechuatealdehyde  (cytosol)
   Genes: BCPNCO_11130 or BCPNCO_11895

17. N-Methylhistamine:oxygen oxidoreductase (deaminating) (copper-containing), EC 1.4.3.4, 1.4.3.9
   H2O + O2 + 3-Methylhistamine → H2O2 + NH3 + Methylimidazoleacetaldehyde  (cytosol)
   Genes: BCPNCO_11130 or BCPNCO_11895

18. rxn03282, EC 1.1.1.1
   NAD + 5beta-Cholestane-3alpha,7alpha,26-triol ⇌ H+ + NADH + 3alpha,7alpha-Dihydroxy-5beta-cholestan-26-al  (cytosol)
   Genes: BCPNCO_19285 or BCPNCO_19935

19. 3-Methoxytyramine:oxygen oxidoreductase (deaminating) (copper-containing), EC 1.4.3.4, 1.4.3.9
   H2O + O2 + 3-Methoxytyramine → H2O2 + NH3 + 3-Methoxy-4-hydroxyphenylacetaldehyde  (cytosol)
   Genes: BCPNCO_11130 or BCPNCO_11895

20. L-Normetanephrine:oxygen oxidoreductase (deaminating) (copper-containing), EC 1.4.3.4, 1.4.3.9
   H2O + O2 + L-Normetanephrine → H2O2 + NH3 + 3-Methoxy-4-hydroxyphenylglycolaldehyde  (cytosol)
   Genes: BCPNCO_11130 or BCPNCO_11895

21. L-Metanephrine:oxygen oxidoreductase (deaminating) (flavin-containing), EC 1.4.3.4, 1.4.3.9
   H2O + O2 + L-Metanephrine → H2O2 + Methanamine + 3-Methoxy-4-hydroxyphenylglycolaldehyde  (cytosol)
   Genes: BCPNCO_11130 or BCPNCO_11895

22. 3-Hydroxykynurenamine:oxygen oxidoreductase(deaminating)(flavin-containing), EC 1.4.3.4, 1.4.3.9
   O2 + 3-Hydroxykynurenamine → H2O2 + NH3 + Quinoline-4,8-diol  (cytosol)
   Genes: BCPNCO_11130 or BCPNCO_11895

23. 5-Hydroxykynurenamine:oxygen oxidoreductase(deaminating)(flavin-containing), EC 1.4.3.4, 1.4.3.9
   O2 + 5-Hydroxykynurenamine → H2O2 + NH3 + Quinoline-4,6-diol  (cytosol)
   Genes: BCPNCO_11130 or BCPNCO_11895

24. 3-Methylbutanol:NAD(P) oxidoreductase, EC 1.1.1.1
   NAD + Isoamyl alcohol ⇌ H+ + NADH + 3-Methylbutanal  (cytosol)
   Genes: BCPNCO_19285 or BCPNCO_19935

25. 1-hydroxymethylnaphthalene:NAD+ oxidoreductase, EC 1.1.1.1
   NAD + 1-Naphthalenemethanol ⇌ H+ + NADH + 1-Naphthaldehyde  (cytosol)
   Genes: BCPNCO_19285 or BCPNCO_19935

26. (2-naphthyl)methanol:NAD+ oxidoreductase, EC 1.1.1.1
   NAD + (2-Naphthyl)methanol ⇌ H+ + NADH + 2-Naphthaldehyde  (cytosol)
   Genes: BCPNCO_19285 or BCPNCO_19935

27. Trichloroethanol:NAD+ oxidoreductase, EC 1.1.1.1
   H+ + NADH + Chloral hydrate → H2O + NAD + Trichloroethanol  (cytosol)
   Genes: BCPNCO_19285 or BCPNCO_19935

28. alcophosphamide:NAD+ oxidoreductase, EC 1.1.1.1
   H+ + NADH + Aldophosphamide ⇌ NAD + Alcophosphamide  (cytosol)
   Genes: BCPNCO_19285 or BCPNCO_19935

29. 2-phenyl-1,3-propanediol monocarbamate:NAD+ oxidoreductase, EC 1.1.1.1
   NAD + 2-Phenyl-1,3-propanediol monocarbamate ⇌ H+ + NADH + 3-Carbamoyl-2-phenylpropionaldehyde  (cytosol)
   Genes: BCPNCO_19285 or BCPNCO_19935

30. 4-hydroxy-5-phenyltetrahydro-1,3-oxazin-2-one:NAD+ oxidoreductase, EC 1.1.1.1
   NAD + 4-Hydroxy-5-phenyltetrahydro-1,3-oxazin-2-one ⇌ H+ + NADH + 5-Phenyl-1,3-oxazinane-2,4-dione  (cytosol)
   Genes: BCPNCO_19285 or BCPNCO_19935

31. didemethylcitalopram:oxygen oxidoreductase(deaminating)(flavin-containing), EC 1.4.3.4, 1.4.3.9
   H2O + O2 + Didemethylcitalopram → H2O2 + NH3 + Citalopram aldehyde  (cytosol)
   Genes: BCPNCO_11130 or BCPNCO_11895

32. Citalopram:oxygen oxidoreductase(deaminating)(flavin-containing), EC 1.4.3.4, 1.4.3.9
   H2O + O2 + Citalopram → H2O2 + Citalopram aldehyde + (CH3)2NH  (cytosol)
   Genes: BCPNCO_11130 or BCPNCO_11895

33. Demethylcitalopram:oxygen oxidoreductase(deaminating)(flavin-containing), EC 1.4.3.4, 1.4.3.9
   H2O + O2 + Demethylcitalopram → H2O2 + Methanamine + Citalopram aldehyde  (cytosol)
   Genes: BCPNCO_11130 or BCPNCO_11895

34. trans-3-Chloro-2-propene-1-ol:NAD+ oxidoreductase, EC 1.1.1.1
   NAD + trans-3-Chloro-2-propene-1-ol ⇌ H+ + NADH + 3-Chloroallyl aldehyde  (cytosol)
   Genes: BCPNCO_19285 or BCPNCO_19935

35. cis-3-Chloro-2-propene-1-ol:NAD+ oxidoreductase, EC 1.1.1.1
   NAD + cis-3-Chloro-2-propene-1-ol ⇌ H+ + NADH + cis-3-Chloroallyl aldehyde  (cytosol)
   Genes: BCPNCO_19285 or BCPNCO_19935

Subsystem: salidroside biosynthesis